One subsystem of Photobacterium profundum SS9 SEED model (ModelSEED/ProjectNotebooks), a genome-scale metabolic model of Photobacterium profundum SS9: 9 reactions and 11 genes.

1. (S)-3-Hydroxy-3-methylglutaryl-CoA hydro-lyase, EC 4.2.1.18
   HMG-CoA <-> H2O + 3-Methylglutaconyl-CoA  (cytosol)
   Genes: peg.1201 and peg.1202

2. 3-Methylcrotonoyl-CoA:carbon-dioxide ligase (ADP-forming), EC 6.4.1.4
   ATP + H2CO3 + Dimethylacryloyl-CoA <-> ADP + Phosphate + H+ + 3-Methylglutaconyl-CoA  (cytosol)
   Genes: peg.1199 and peg.1200

3. L-Leucine:2-oxoglutarate aminotransferase, EC 2.6.1.6
   2-Oxoglutarate + L-Leucine <-> L-Glutamate + 4MOP  (cytosol)
   Genes: peg.5771

4. rxn07432, EC 1.2.4.4
   TPP + H+ + 4MOP -> CO2 + 3-Methyl-1-hydroxybutyl-TPP  (cytosol)
   Genes: peg.1176 and peg.1177

5. rxn07433, EC 1.2.4.4
   Lipoamide + 3-Methyl-1-hydroxybutyl-TPP <-> TPP + S-(3-Methylbutanoyl)-dihydrolipoamide-E  (cytosol)
   Genes: peg.1176 and peg.1177

6. 3-methylbutanoyl-CoA:enzyme N6-(dihydrolipoyl)lysine, EC 2.3.1.168
   Dihydrolipoamide + Isovaleryl-CoA <-> CoA + S-(3-Methylbutanoyl)-dihydrolipoamide-E  (cytosol)
   Genes: peg.1178

7. 3-Methylbutanoyl-CoA:(acceptor) 2,3-oxidoreductase, EC 1.3.99.3
   FAD + Isovaleryl-CoA <-> FADH2 + Dimethylacryloyl-CoA  (cytosol)
   Genes: peg.1198

8. (S)-3-Hydroxy-3-methylglutaryl-CoA acetoacetate-lyase, EC 4.1.3.4
   HMG-CoA <-> Acetyl-CoA + Acetoacetate  (cytosol)
   Genes: peg.1203

9. Acetoacetate:CoA ligase (AMP-forming), EC 6.2.1.16
   ATP + CoA + H+ + Acetoacetate -> PPi + AMP + Acetoacetyl-CoA  (cytosol)
   Genes: peg.1252

Subsystem: Leucine Degradation and HMG-CoA Metabolism